2702.521 (emmamglass/bacterialvaginosis_interactions): Glycine, serine and threonine metabolism
Organism: Gardnerella vaginalis
11 reactions and 12 genes.
The model file names no subsystems; reactions are grouped by the subsystem or pathway that their identifiers have in BiGG, VMH, KEGG or MetaCyc, so a group may be only a fragment of its pathway.
Gene identifiers with a prefix, such as gvh:HMPREF9231_1241, appear to be sequence matches in KEGG and can belong to other species.

reaction | equation | compartment | EC | gene rule | PMID
Homoserine Dehydrogenase | L-Homoserine + NAD <=> L-Aspartate4-semialdehyde + NADH + H+ | cytosol | 1.1.1.3 | gvh:HMPREF9231_1241 | -
Homoserine Dehydrogenase | NADP + L-Homoserine <=> NADPH + H+ + L-Aspartate4-semialdehyde | cytosol | 1.1.1.3 | gvh:HMPREF9231_1241 | -
Aspartate-Semialdehyde Dehydrogenase | 4-Phospho-L-aspartate + NADPH + H+ <=> NADP + Phosphate + L-Aspartate4-semialdehyde | cytosol | 1.2.1.11 | gvg:HMPREF0421_20040 or kci:CKCE_0405 | -
ATP:L-homoserine O-phosphotransferase | ATP + L-Homoserine => ADP + H+ + O-Phospho-L-homoserine | cytosol | 2.7.1.39 | gvg:HMPREF0421_20316 or gvh:HMPREF9231_1047 | -
O-Phospho-L-homoserine phospho-lyase (adding water) | O-Phospho-L-homoserine + H2O => L-Threonine + Phosphate | cytosol | 4.2.3.1, 4.2.99.2 | gvh:HMPREF9231_0704 | -
R09800 | Ectoine + H2O <=> (2S)-2-acetamido-4-aminobutanoate | cytosol | 3.5.4.44 | bkw:BkAM31D_11445 or rsq:Rsph17025_3177 | -
Aspartate Kinase | ATP + L-Aspartate <=> ADP + 4-Phospho-L-aspartate | cytosol | 2.7.2.4 | gvg:HMPREF0421_20042 or blo:BL0493 | -
L-O-Phosphoserine phosphohydrolase | phosphoserine + H2O => Phosphate + L-Serine | cytosol | 3.1.3.3 | gvg:HMPREF0421_20795 | -
L-Serine Ammonia-Lyase | L-Serine => NH3 + Pyruvate | cytosol | 4.2.1.13, 4.3.1.17, 4.3.1.19 | gvg:HMPREF0421_20456 | -
L-Serine Hydro-Lyase [Adding 1-C-(Indol-3-Yl)Glycerol 3-Phosphate; L-Tryptophan And Glyceraldehyde-3-Phosphate-Forming] | Indoleglycerol phosphate + L-Serine <=> H2O + L-Tryptophan + Glyceraldehyde3-phosphate | cytosol | 4.2.1.20 | - | -
Threonine Aldolase | L-Serine + Tetrahydrofolate <=> H2O + Glycine + 5-10-Methylenetetrahydrofolate | cytosol | 2.1.2.1 | - | -